Path2Models BMID000000140249: Vitamin B6 metabolism
Organism: Granulicella mallensis (strain ATCC BAA-1857 / DSM 23137 / MP5ACTX8)
2 reactions and 5 genes.
The model assigns no subsystems; reactions are grouped by the KEGG pathway of their KEGG reaction, so a group may be only a fragment of its pathway. Arrows are two-way because the pipeline did not curate directions.

1. Pyridoxal 5-phosphate synthase, EC 4.3.3.6
   H(+) + pyridoxal 5'-phosphate + 3 H2O + L-glutamate + phosphate ⇌ D-ribulose 5-phosphate(2-) + L-glutamine zwitterion + D-glyceraldehyde 3-phosphate  (intracellular)
   Genes: AciX8_1360 or AciX8_1362
   KEGG R07456

2. O-Phospho-4-hydroxy-L-threonine phospho-lyase (adding water), EC 4.2.3.1
   H2O + 4-(phosphonooxy)-L-threonine ⇌ 4-hydroxy-L-threonine + phosphate  (intracellular)
   Genes: AciX8_2675 or AciX8_3213 or AciX8_3681
   KEGG R05086